One subsystem of iANid1221 (ZenglerLab/AspergillusGEM), a genome-scale metabolic model of an organism or community that the file does not name: 50 reactions and 15 genes.

1. 3  4 hydroxyphenyl pyruvate peroxisomal transport via proton symport
   3-(4-Hydroxyphenyl)pyruvate [_c] + H+ [_c] ⇌ 3-(4-Hydroxyphenyl)pyruvate [_x] + H+ [_x]

2. 4 hydroxy 2 oxoglutarate peroxisomal transport via diffusion
   4 Hydroxy 2 oxoglutarate [_c] ⇌ 4 Hydroxy 2 oxoglutarate [_x]

3. Acetylcarnitine transport out of peroxisome
   O Acetylcarnitine [_x] → O Acetylcarnitine [_c]

4. Acetate transport  peroxisomal
   Acetate [_c] ⇌ Acetate [_x]

5. AKG transporter  peroxisome
   2-Oxoglutarate [_c] ⇌ 2-Oxoglutarate [_x]

6. Aspartate glutamate peroxisomal shuttle
   L-Aspartate [_c] + L-Glutamate [_x] ⇌ L-Glutamate [_c] + L-Aspartate [_x]

7. AMPATP transporter  peroxisomal
   ATP [_c] + AMP [_x] + H+ [_x] → AMP [_c] + H+ [_c] + ATP [_x]
   Genes: ANIA_02917

8. ADPATP transporter  peroxisomal
   ATP [_c] + ADP [_x] + H+ [_x] → ADP [_c] + H+ [_c] + ATP [_x]
   Genes: ANIA_02917

9. CO2 peroxisomal transport
   CO2 [_c] ⇌ CO2 [_x]

10. Carnitine acetylcarnitine carrier  peroxisomal
   L-Carnitine [_c] + O Acetylcarnitine [_x] → O Acetylcarnitine [_c] + L-Carnitine [_x]

11. Carnitine transport into peroxsiome
   L-Carnitine [_c] → L-Carnitine [_x]

12. Cystathione peroxisomal transport
   L-Cystathionine [_c] ⇌ L-Cystathionine [_x]

13. L erythro 4 hydroxyglutamate peroxisomal transport via diffusion
   L erythro 4 Hydroxyglutamate [_c] ⇌ L erythro 4 Hydroxyglutamate [_x]

14. Fatty acid peroxisomal transport
   Decanoate (n-C10:0) [_c] → Decanoate (n-C10:0) [_x]

15. Fatty acid peroxisomal transport
   Dodecanoate (n-C12:0) [_c] → Dodecanoate (n-C12:0) [_x]

16. Fatty acid peroxisomal transport via ABC system
   Tetradecanoyl-CoA (n-C14:0CoA) [_c] + ATP [_x] + H2O [_x] → ADP [_x] + H+ [_x] + Phosphate [_x] + Tetradecanoyl-CoA (n-C14:0CoA) [_x]
   Genes: ANIA_045898 or ANIA_10488

17. Fatty acid peroxisomal transport
   Tetradecanoate (n-C14:0) [_c] → Tetradecanoate (n-C14:0) [_x]

18. Fatty acid peroxisomal transport via ABC system
   Tetradecenoyl-CoA (n-C14:1CoA) [_c] + ATP [_x] + H2O [_x] → ADP [_x] + H+ [_x] + Phosphate [_x] + Tetradecenoyl-CoA (n-C14:1CoA) [_x]
   Genes: ANIA_045898 or ANIA_10488

19. Fatty acid peroxisomal transport
   Tetradecenoate (n-C14:1) [_c] → Tetradecenoate (n-C14:1) [_x]

20. Fatty acyl CoA peroxisomal transport via ABC system
   Palmitoyl-CoA (n-C16:0CoA) [_c] + ATP [_x] + H2O [_x] → ADP [_x] + H+ [_x] + Phosphate [_x] + Palmitoyl-CoA (n-C16:0CoA) [_x]
   Genes: ANIA_045898 or ANIA_10488

21. Fatty acid peroxisomal transport
   Hexadecanoate (n-C16:0) [_c] → Hexadecanoate (n-C16:0) [_x]

22. Fatty acyl CoA peroxisomal transport via ABC system
   Hexadecenoyl-CoA (n-C16:1CoA) [_c] + ATP [_x] + H2O [_x] → ADP [_x] + H+ [_x] + Hexadecenoyl-CoA (n-C16:1CoA) [_x] + Phosphate [_x]
   Genes: ANIA_045898 or ANIA_10488

23. Fatty acid peroxisomal transport
   Hexadecenoate (n-C16:1) [_c] → Hexadecenoate (n-C16:1) [_x]

24. Fatty acyl CoA transport via ABC system
   Stearoyl-CoA (n-C18:0CoA) [_c] + ATP [_x] + H2O [_x] → ADP [_x] + H+ [_x] + Phosphate [_x] + Stearoyl-CoA (n-C18:0CoA) [_x]
   Genes: ANIA_045898 or ANIA_10488

25. Fatty acyl CoA peroxisomal transport via ABC system
   Octadecenoyl-CoA (n-C18:1CoA) [_c] + ATP [_x] + H2O [_x] → ADP [_x] + H+ [_x] + Octadecenoyl-CoA (n-C18:1CoA) [_x] + Phosphate [_x]
   Genes: ANIA_045898 or ANIA_10488

26. Fatty acyl CoA peroxisomal transport via ABC system
   Octadecynoyl CoA n C182CoA [_c] + ATP [_x] + H2O [_x] → ADP [_x] + H+ [_x] + Phosphate [_x] + Octadecynoyl CoA n C182CoA [_x]
   Genes: ANIA_045898 or ANIA_10488

27. Fatty acid peroxisomal transport
   Tetracosanoate n C240 [_c] → Tetracosanoate n C240 [_x]
   Genes: ANIA_02976 or ANIA_08902 or ANIA_01969

28. Fatty acid peroxisomal transport
   Hexacosanoate n C260 [_c] → Hexacosanoate n C260 [_x]
   Genes: ANIA_02976 or ANIA_08902 or ANIA_01969

29. Fatty acid peroxisomal transport
   Octanoate (n-C8:0) [_c] → Octanoate (n-C8:0) [_x]

30. Glyoxylate transport  peroxisomal
   Glyoxylate [_c] ⇌ Glyoxylate [_x]

31. H2O transport  peroxisomal
   H2O [_c] ⇌ H2O [_x]
   Genes: ANIA_114422

32. Homocysteine peroxisomal transport via proton symport
   H+ [_c] + L-Homocysteine [_c] ⇌ H+ [_x] + L-Homocysteine [_x]

33. Fatty acid intracellular transport
   Hexacosanoyl CoA n C260CoA [_c] ⇌ Hexacosanoyl CoA n C260CoA [_x]

34. Ammonia peroxisomal transport
   Ammonium [_c] ⇌ Ammonium [_x]
   Genes: ANIA_10463 or ANIA_03855 or ANIA_045877 or ANIA_10557 or ANIA_02596

35. NMN peroxisomal transport via proton symport
   H+ [_c] + NMN [_c] ⇌ H+ [_x] + NMN [_x]

36. Phosphate peroxisomal transport via proton symport
   H+ [_c] + Phosphate [_c] ⇌ H+ [_x] + Phosphate [_x]

37. Pyruvate peroxisomal transport via proton symport
   H+ [_c] + Pyruvate [_c] ⇌ H+ [_x] + Pyruvate [_x]
   Genes: ANIA_01522 or ANIA_02005

38. Oxidized thioredoxin peroxisomal transport via diffusion
   Oxidized thioredoxin [_c] ⇌ Oxidized thioredoxin [_x]

39. Reduced thioredoxin peroxisomal transport via diffusion
   Reduced thioredoxin [_c] ⇌ Reduced thioredoxin [_x]

40. Fatty acid intracellular transport
   Tetracosanoyl CoA n C240CoA [_c] ⇌ Tetracosanoyl CoA n C240CoA [_x]

41. Tyrosine peroxisomal transport via proton symport
   H+ [_c] + L-Tyrosine [_c] ⇌ H+ [_x] + L-Tyrosine [_x]

42. Acetyl-CoA:CoA antiporter, glyoxysomal
   Acetyl-CoA [_c] + CoA [_x] ⇌ CoA [_c] + Acetyl-CoA [_x]
   Genes: ANIA_03251

43. formate transport out via proton symport, glyoxysomal
   H+ [_x] + Formate [_x] → Formate [_c] + H+ [_c]

44. Alanine racemase, EC 5.1.1.1
   L-Alanine ⇌ D-Alanine  (_c)

45. Transport of Glycolate
   Glycolate [_c] ⇌ Glycolate [_x]

46. D-aspartate transport, peroxisomal
   D-aspartate (asp__D_x) ⇌ D-aspartate (asp__D_c)  (_x)

47. D-aspartate oxidase, peroxisomal, EC 1.4.3.1, 1.4.3.15
   H2O + O2 + D-aspartate → Hydrogen peroxide + Ammonium + Oxaloacetate  (_x)

48. Malateoxaloacetate shuttle
   Oxaloacetate [_c] + L-Malate [_x] ⇌ L-Malate [_c] + Oxaloacetate [_x]

49. Citratemalate antiport into peroxisome
   L-Malate [_c] + Citrate [_x] ⇌ Citrate [_c] + L-Malate [_x]

50. Citrateisocitrate antiport into peroxisome
   Citrate [_c] + Isocitrate [_x] ⇌ Isocitrate [_c] + Citrate [_x]

Genes: ANIA_02917, ANIA_045898, ANIA_10488, ANIA_02976, ANIA_08902, ANIA_01969, ANIA_114422, ANIA_10463, ANIA_03855, ANIA_045877, ANIA_10557, ANIA_02596, ANIA_01522, ANIA_02005, ANIA_03251

Subsystem: Transport Peroxisomal